Pathway: Ether lipid metabolism - Rhodococcus sp. H-CA8f
KEGG pathway rhoh00565
Organism: Rhodococcus sp. H-CA8f (Prokaryotes > Bacteria > Actinomycetota > Rhodococcus)
Derived from the reference map by orthology, which does not show that the pathway is active here.
Only part of this genome's gene assignments is listed here.
Class: Metabolism > Lipid metabolism

Reactions:
- O-1-Alk-1-enyl-2-acyl-sn-glycero-3-phosphoethanolamine => 1-Alkenyl-2-acylglycerol. O-1-Alk-1-enyl-2-acyl-sn-glycero-3-phosphoethanolamine + H2O <=> 1-Alkenyl-2-acylglycerol + Ethanolamine phosphate (R07381, EC 3.1.4.3). Catalysed by phospholipase C: CPI83_01725.
- Acylglycerone phosphate => O-Alkylglycerone phosphate. Acylglycerone phosphate + Long-chain alcohol <=> O-Alkylglycerone phosphate + Long-chain acid anion (R04311, EC 2.5.1.26). Catalysed by alkyldihydroxyacetonephosphate synthase: CPI83_05260.
